model_bp1 (SystemsBioinformatics/pub-data): genome-scale metabolic model of an organism or community that the file does not name
File ME1.mat in the GitHub repository SystemsBioinformatics/pub-data.

The model has 1214 reactions, 1553 metabolites and 753 genes. Metabolites by compartment: C 00001 1553.

Subsystems (reactions, genes):
- Metabolic pathways: 579, 470
- Reactions with no subsystem: 232, 341
- Biosynthesis of secondary metabolites: 211, 218
- Microbial metabolism in diverse environments: 192, 198
- Biosynthesis of antibiotics: 145, 193
- Spontaneous: 123, 9
- Biosynthesis of amino acids: 87, 100
- Carbon metabolism: 64, 113
- Purine metabolism: 62, 49
- Fatty acid metabolism: 61, 64
- Pyrimidine metabolism: 36, 28
- 2-Oxocarboxylic acid metabolism: 35, 34
- Fatty acid biosynthesis: 35, 25
- Glyoxylate and dicarboxylate metabolism: 30, 45
- Metabolism of xenobiotics by cytochrome P450: 29, 10
- Pyruvate metabolism: 28, 48
- Fatty acid degradation: 26, 47
- Arginine and proline metabolism: 26, 22
- Folate biosynthesis: 24, 15
- Nicotinate and nicotinamide metabolism: 23, 18
- Cysteine and methionine metabolism: 23, 20
- Glycine, serine and threonine metabolism: 23, 35
- Tyrosine metabolism: 22, 14
- Fatty acid elongation: 21, 31
- Glycolysis / Gluconeogenesis: 20, 30
- Valine, leucine and isoleucine degradation: 19, 56
- Propanoate metabolism: 19, 53
- Alanine, aspartate and glutamate metabolism: 18, 24
- Glutathione metabolism: 18, 25
- Carbon fixation pathways in prokaryotes: 18, 46
- Amino sugar and nucleotide sugar metabolism: 18, 19
- Aminoacyl-tRNA biosynthesis: 17, 18
- Arginine biosynthesis: 17, 24
- Butanoate metabolism: 17, 62
- Phenylalanine, tyrosine and tryptophan biosynthesis: 17, 16
- Valine, leucine and isoleucine biosynthesis: 17, 16
- One carbon pool by folate: 16, 10
- Chlorocyclohexane and chlorobenzene degradation: 15, 6
- Methane metabolism: 15, 15
- Biotin metabolism: 15, 25
- Glycerophospholipid metabolism: 14, 11
- Peptidoglycan biosynthesis: 14, 9
- Ubiquinone and other terpenoid-quinone biosynthesis: 14, 6
- Benzoate degradation: 14, 47
- Tryptophan metabolism: 14, 38
- Degradation of aromatic compounds: 14, 17
- Chloroalkane and chloroalkene degradation: 14, 7
- Lysine biosynthesis: 13, 16
- Citrate cycle (TCA cycle): 13, 25
- Pantothenate and CoA biosynthesis: 12, 17
- Carbon fixation in photosynthetic organisms: 12, 12
- Lipopolysaccharide biosynthesis: 12, 11
- Pentose phosphate pathway: 12, 11
- Betalain biosynthesis: 12, 0
- Drug metabolism - other enzymes: 12, 15
- alpha-Linolenic acid metabolism: 11, 29
- Phenylalanine metabolism: 11, 41
- Histidine metabolism: 11, 11
- Lysine degradation: 11, 39
- Aminobenzoate degradation: 11, 34
- Steroid hormone biosynthesis: 10, 2
- Terpenoid backbone biosynthesis: 10, 13
- Phenazine biosynthesis: 10, 4
- beta-Alanine metabolism: 10, 35
- Selenocompound metabolism: 9, 8
- Limonene and pinene degradation: 9, 27
- Vitamin B6 metabolism: 9, 6
- Drug metabolism - cytochrome P450: 9, 10
- Porphyrin and chlorophyll metabolism: 9, 8
- Ascorbate and aldarate metabolism: 8, 6
- Isoquinoline alkaloid biosynthesis: 8, 3
- Riboflavin metabolism: 8, 6
- Sulfur metabolism: 8, 9
- Fructose and mannose metabolism: 7, 7
- Cyanoamino acid metabolism: 7, 6
- Nitrogen metabolism: 7, 10
- Styrene degradation: 6, 7
- Inositol phosphate metabolism: 6, 8
- Starch and sucrose metabolism: 6, 8
- Primary bile acid biosynthesis: 6, 3
- C5-Branched dibasic acid metabolism: 6, 16
- Taurine and hypotaurine metabolism: 6, 10
- Thiamine metabolism: 6, 9
- Biosynthesis of unsaturated fatty acids: 6, 20
- Geraniol degradation: 5, 29
- Atrazine degradation: 5, 5
- D-Alanine metabolism: 5, 7
- Glycerolipid metabolism: 5, 7
- Indole alkaloid biosynthesis: 5, 0
- Caprolactam degradation: 5, 29
- Polyketide sugar unit biosynthesis: 4, 5
- Synthesis and degradation of ketone bodies: 4, 10
- Lipoic acid metabolism: 4, 2
- Galactose metabolism: 4, 6
- Pentose and glucuronate interconversions: 4, 7
- D-Glutamine and D-glutamate metabolism: 4, 8
- Monobactam biosynthesis: 4, 7
- Glucosinolate biosynthesis: 4, 3
- Streptomycin biosynthesis: 4, 9
- Retinol metabolism: 3, 2
- Tropane, piperidine and pyridine alkaloid biosynthesis: 3, 4
- Various types of N-glycan biosynthesis: 3, 1
- Glycosaminoglycan degradation: 3, 1
- Fluorobenzoate degradation: 3, 2
- Toluene degradation: 3, 2
- Bisphenol degradation: 2, 2
- Penicillin and cephalosporin biosynthesis: 2, 3
- Steroid degradation: 2, 2
- Novobiocin biosynthesis: 2, 4
- Non enzymatic: 2, 1
- Carbapenem biosynthesis: 2, 3
- Naphthalene degradation: 2, 2
- D-Arginine and D-ornithine metabolism: 2, 2
- Biosynthesis of type II polyketide products: 2, 1
- Phosphonate and phosphinate metabolism: 2, 2
- Benzoxazinoid biosynthesis: 1, 2
- Phenylpropanoid biosynthesis: 1, 0
- Biosynthesis of ansamycins: 1, 1
- Biosynthesis of secondary metabolites - unclassified: 1, 1
- Glycosphingolipid biosynthesis - ganglio series: 1, 1
- Zeatin biosynthesis: 1, 1
- Insect hormone biosynthesis: 1, 2
- Acarbose and validamycin biosynthesis: 1, 3
- Biosynthesis of vancomycin group antibiotics: 1, 3
- Nitrotoluene degradation: 1, 0
- Aflatoxin biosynthesis: 1, 1
- Monoterpenoid biosynthesis: 1, 0
- Dioxin degradation: 1, 1
- Xylene degradation: 1, 1
- Glycosphingolipid biosynthesis - globo and isoglobo series: 1, 1
- Ethylbenzene degradation: 1, 2